One subsystem of iAM388 (Fxe/biomodels), a genome-scale metabolic model of Campylobacter jejuni subsp. jejuni NCTC 11168 = ATCC 700819: 26 reactions and 8 genes.
The model file names no subsystems; reactions are grouped by the subsystem or pathway that their identifiers have in BiGG, VMH, KEGG or MetaCyc, so a group may be only a fragment of its pathway.

1. Acetate reversible transport via proton symport
   Acetate [extracellular space] + H+ [extracellular space] <-> Acetate + H+

2. 2-Oxoglutarate reversible transport via symport
   2-Oxoglutarate [extracellular space] + H+ [extracellular space] <-> 2-Oxoglutarate + H+
   Genes: kgtP [Cj1619]

3. L-Alanine transport in via proton symport
   ala-L [extracellular space] + H+ [extracellular space] -> ala-L + H+
   Genes: Cj0903c

4. L-alanine-Sodium symporter
   ala-L [extracellular space] + Sodium [extracellular space] -> ala-L + Sodium
   Genes: Cj0903c

5. L-Arginine reversible transport via proton symport
   arg-L [extracellular space] + H+ [extracellular space] <-> arg-L + H+

6. L-Aspartate transport via proton symport (2 H)
   asp-L [extracellular space] + 2 H+ [extracellular space] -> asp-L + 2 H+
   Genes: dctA [Cj1192]

7. CO2 transporter via diffusion
   CO2 [extracellular space] <-> CO2

8. Formate transport via diffusion
   Formate [extracellular space] <-> Formate

9. Fumarate transport via proton symport (2 H)
   Fumarate [extracellular space] + 2 H+ [extracellular space] -> Fumarate + 2 H+
   Genes: dctA [Cj1192]

10. D-Glucose transport in via proton symport
   glc-D [extracellular space] + H+ [extracellular space] -> glc-D + H+
   Genes: Cj0486

11. Glycine transport in via proton symport
   Glycine [extracellular space] + H+ [extracellular space] -> Glycine + H+
   Genes: Cj0903c

12. H2O transport via diffusion
   H2O [extracellular space] <-> H2O

13. Hypoxanthine transport
   Hypoxanthine [extracellular space] <-> Hypoxanthine

14. L-Lysine reversible transport via proton symport
   H+ [extracellular space] + lys-L [extracellular space] <-> H+ + lys-L

15. L-Malate transport via proton symport (2 H)
   2 H+ [extracellular space] + mal-L [extracellular space] -> 2 H+ + mal-L
   Genes: dctA [Cj1192]

16. Nitric oxide transport
   Nitric oxide [extracellular space] <-> Nitric oxide

17. O2 transport (diffusion)
   O2 [extracellular space] <-> O2

18. Phosphate reversible transport via symport
   H+ [extracellular space] + Phosphate [extracellular space] <-> H+ + Phosphate
   Genes: Cj1194

19. L-Proline reversible transport via proton symport
   H+ [extracellular space] + pro-L [extracellular space] <-> H+ + pro-L
   Genes: Cj0250c

20. Proline transporter
   Sodium [extracellular space] + pro-L [extracellular space] -> Sodium + pro-L
   Genes: putP [Cj1502c]

21. Pyruvate reversible transport via proton symport
   H+ [extracellular space] + Pyruvate [extracellular space] <-> H+ + Pyruvate

22. L-Serine via sodium symport
   Sodium [extracellular space] + ser-L [extracellular space] -> Sodium + ser-L

23. L- threonine via sodium symport
   Sodium [extracellular space] + thr-L [extracellular space] -> Sodium + thr-L

24. Urea transport via facilitate diffusion
   Urea CH4N2O [extracellular space] <-> Urea CH4N2O

25. Citrate transport via succinate antiport
   Citrate [extracellular space] + Succinate -> Citrate + Succinate [extracellular space]
   Genes: Cj0203

26. Succinate transport via proton symport (2 H)
   2 H+ [extracellular space] + Succinate [extracellular space] -> 2 H+ + Succinate
   Genes: dctA [Cj1192]

Subsystem: Transport, extracellular